SRR9206319.asm1 (Gibbons-Lab/2021_microbiome_course_data): Glyoxylate and dicarboxylate metabolism
Organism: an organism or community that the file does not name
4 reactions and 5 genes.
The model file names no subsystems; reactions are grouped by the subsystem or pathway that their identifiers have in BiGG, VMH, KEGG or MetaCyc, so a group may be only a fragment of its pathway.

- 4 Hydroxy 2 oxoglutarate <-> Glyoxylate + Pyruvate in the cytosol. 2-dehydro-3-deoxy-phosphogluconate aldolase (EC 4.1.3.16, 4.1.3.42), encoded by k141_351_20.
- Glyoxylate + H2O + NAD+ -> 2 H+ + NADH + Oxalate in the cytosol. Glyoxylate oxidase, encoded by k141_27_9.
- Glyoxylate + L-Serine <-> Glycine + Hydroxypyruvate in the cytosol. Serine-glyoxilate aminotransferase (EC 2.6.1.45), no gene assigned.
- (R)-3-Hydroxybutyryl-CoA <-> Crotonoyl-CoA + H2O in the cytosol. (3R)-3-Hydroxybutanoyl-CoA hydro-lyase (EC 4.2.1.55), encoded by k141_367_21 or k141_494_4 or k141_90_8.